Genome-scale metabolic model of Rhodotorula toruloides (SysBioChalmers/MESBcourse), a genome-scale metabolic model of Rhodotorula toruloides NP11: subsystems with one or two reactions

Cell cycle - yeast
- FMN + H2O => phosphate + riboflavin in the extracellular. acid phosphatase (secreted) (EC 3.1.3.2), encoded by RHTO_00655. Included by getModelFromHomology

Glycosylphosphatidylinositol (GPI)-anchor biosynthesis
- 6-(alpha-D-glucosaminyl)-1-phosphatidyl-1D-myo-inositol + palmitoyl-CoA <=> 6-(alpha-D-glucosaminyl)-O-acyl-1-phosphatidyl-1D-myo-inositol + coenzyme A in the endoplasmic reticulum. acylation of GPI inositol at 2 position, GPI-anchor assembly, step 3 (EC 2.3.-.-), encoded by RHTO_01266. Included by getModelFromHomology
- 6-O-[alpha-D-mannosyl-(1->4)-alpha-D-glucosaminyl]-O-acyl-1-phosphatidyl-1D-myo-inositol + phosphatidylethanolamine backbone <=> 6-O-{2-O-[(2-aminoethyl)phosphoryl]-alpha-D-mannosyl-(1->4)-alpha-D-glucosaminyl}-O-acyl-1-phosphatidyl-1D-myo-inositol in the endoplasmic reticulum. GPI-anchor assembly, step 6 (EC 2.-.-.-), encoded by RHTO_04504. Included by getModelFromHomology

Atrazine degradation
- ATP + bicarbonate + urea => ADP + H+ + phosphate + urea-1-carboxylic acid in the cytoplasm. urea carboxylase (EC 3.5.1.54, 6.3.4.6), encoded by RHTO_01350 or RHTO_01732 or RHTO_02628. Included by getModelFromHomology
- 3 H+ + H2O + urea-1-carboxylic acid => 2 ammonium + 2 carbon dioxide in the cytoplasm. allophanate hydrolase (EC 3.5.1.54, 6.3.4.6), encoded by RHTO_01350 or RHTO_01732 or RHTO_02628. Included by getModelFromHomology

Other types of O-glycan biosynthesis
- beta-D-mannosyldiacetylchitobiosyldiphosphodolichol + GDP-alpha-D-mannose => alpha-D-mannosyl-beta-D-mannosyldiacetylchitobiosyldiphosphodolichol + GDP + H+ in the Golgi. alpha 1,2-mannosyltransferase (EC 2.4.1.-), encoded by RHTO_03188 or RHTO_03276 or RHTO_03439 or RHTO_03938. Included by getModelFromHomology
- dolichyl D-mannosyl phosphate => dolichyl phosphate + H+ + mannan in the endoplasmic reticulum. dolichyl-phosphate-mannose--protein mannosyltransferase (EC 2.4.1.109), encoded by RHTO_02130 or RHTO_02306 or RHTO_07144. Included by getModelFromHomology

Various types of N-glycan biosynthesis
- beta-D-mannosyldiacetylchitobiosyldiphosphodolichol + GDP-alpha-D-mannose => alpha-D-mannosyl-beta-D-mannosyldiacetylchitobiosyldiphosphodolichol + GDP + H+ in the Golgi. alpha 1,2-mannosyltransferase (EC 2.4.1.-), encoded by RHTO_03188 or RHTO_03276 or RHTO_03439 or RHTO_03938. Included by getModelFromHomology
- GDP-alpha-D-mannose + N,N'-diacetylchitobiosyldiphosphodolichol => beta-D-mannosyldiacetylchitobiosyldiphosphodolichol + GDP in the cytoplasm. beta-1,4 mannosyltransferase (EC 2.4.1.142), encoded by RHTO_08101. Included by getModelFromHomology

Phosphonate and phosphinate metabolism
- choline phosphate + CTP + H+ => CDP-choline + diphosphate in the cytoplasm. choline phosphate cytididyltransferase (EC 2.7.7.15), encoded by RHTO_03360. Included by getModelFromHomology
- CTP + H+ + O-phosphoethanolamine => CDP-ethanolamine + diphosphate in the cytoplasm. phosphoethanolamine cytidyltransferase (EC 2.7.7.14), encoded by RHTO_03360. Identified from homology, manual curation

Mannose type O-glycan biosynthesis
- dolichyl D-mannosyl phosphate => dolichyl phosphate + H+ + mannan in the endoplasmic reticulum. dolichyl-phosphate-mannose--protein mannosyltransferase (EC 2.4.1.109), encoded by RHTO_02130 or RHTO_02306 or RHTO_07144. Included by getModelFromHomology

Carbapenem biosynthesis
- ATP + L-glutamate => ADP + L-gamma-glutamyl phosphate in the cytoplasm. glutamate 5-kinase (EC 2.7.2.11), encoded by RHTO_02811. Included by getModelFromHomology
- H+ + L-gamma-glutamyl phosphate + NADPH => L-glutamic 5-semialdehyde + NADP(+) + phosphate in the cytoplasm. glutamate-5-semialdehyde dehydrogenase (EC 1.2.1.41), encoded by RHTO_05993. Included by getModelFromHomology

Sulfur relay system
- hydrogen peroxide + TRX1 => 2 H2O + TRX1 disulphide in the peroxisome. hydrogen peroxide reductase (thioredoxin) (EC 1.11.1.15), encoded by RHTO_03771 and RHTO_06286. Included by getModelFromHomology

Phagosome
- ATP [cytoplasm] + H+ [cytoplasm] + H2O [cytoplasm] => ADP [cytoplasm] + 2 H+ [Golgi] + phosphate [cytoplasm]. V-ATPase, Golgi (EC 3.1.-.-, 3.6.3.14), no gene assigned. Modeling reaction required for intercellular transport, gene unknown
- ATP [cytoplasm] + H+ [cytoplasm] + H2O [cytoplasm] => ADP [cytoplasm] + 2 H+ [vacuole] + phosphate [cytoplasm]. V-ATPase, vacuole (EC 3.1.-.-, 3.6.3.14), no gene assigned. Modeling reaction required for intercellular transport, gene unknown

Transport, peroxisome
- linoleoyl-CoA [cytoplasm] + ATP [cytoplasm] + H2O [cytoplasm] => linoleoyl-CoA [peroxisome] + ADP [cytoplasm] + H+ [cytoplasm] + phosphate [cytoplasm]. fatty acyl-CoA transport via ABC system (C18:2), encoded by RHTO_04105 or RHTO_06195. Included by getModelFromHomology
- linoleate [cytoplasm] <=> linoleate [peroxisome]. octadecenoate (n-C18:1) transport, cytoplasm-peroxisome, encoded by RHTO_03603. Included by getModelFromHomology